Citric acid cycle in Bilophila wadsworthia 3_1_6
Subsystem of AGORA 1.03 Bilophila wadsworthia 3_1_6, a genome-scale metabolic model of Bilophila wadsworthia 3_1_6. It holds 18 reactions and 28 genes.

reaction | equation | compartment | EC | gene rule | PMID
ACONT: Aconitase | Citrate <-> Isocitrate | cytosol | 4.2.1.3 | 563192.3.peg.2287 | -
ACONTb: aconitase (half-reaction B, Isocitrate hydro-lyase) | cis-Aconitate + H2O <-> Isocitrate | cytosol | 4.2.1.3 | 563192.3.peg.2287 | -
ICDHy: Isocitrate Dehydrogenase (NADP) | Isocitrate + NADP+ -> 2-Oxoglutarate + CO2 + NADPH | cytosol | - | 563192.3.peg.3215 | -
OOR2r: 2-oxoglutarate synthase (rev) | CO2 + Reduced ferredoxin + Succinyl-CoA <-> 2-Oxoglutarate + CoA + Oxidized ferredoxin + H+ | cytosol | - | (563192.3.peg.387 and 563192.3.peg.388 and 563192.3.peg.389) or (563192.3.peg.4015 and 563192.3.peg.4016 and 563192.3.peg.4017) | -
ACONTa: aconitase (half-reaction A, Citrate hydro-lyase) | Citrate <-> cis-Aconitate + H2O | cytosol | 4.2.1.3 | 563192.3.peg.2287 | -
CITL: Citrate Lyase | Citrate -> acetate + Oxaloacetate | cytosol | 4.1.3.6 | 563192.3.peg.1344 | -
MDH: Malate Dehydrogenase | (S)-malate(2-) + NAD+ <-> H+ + NADH + Oxaloacetate | cytosol | 1.1.1.299, 1.1.1.37 | - | -
PPCKr: phosphoenolpyruvate carboxykinase | ATP + Oxaloacetate <-> ADP + CO2 + Phosphoenolpyruvate | cytosol | - | - | -
PC: pyruvate carboxylase | ATP + Bicarbonate + pyruvate -> ADP + H+ + Oxaloacetate + phosphate | cytosol | 6.4.1.1 | 563192.3.peg.1302 | -
SUCD4: succinate dehyrdogenase | FADH2 + Ubiquinone-8 <-> FAD + Ubiquinol-8 | cytosol | - | - | -
FRD2: fumarate reductase | Fumarate + Menaquinol 8 -> Menaquinone 8 + Succinate | cytosol | - | 563192.3.peg.1086 or (563192.3.peg.1086 and 563192.3.peg.2328) or 563192.3.peg.1383 or (563192.3.peg.1383 and 563192.3.peg.2328) or 563192.3.peg.1464 or (563192.3.peg.1464 and 563192.3.peg.2328) or 563192.3.peg.1481 or (563192.3.peg.1481 and 563192.3.peg.2328) or 563192.3.peg.1570 or (563192.3.peg.1570 and 563192.3.peg.2328 and 563192.3.peg.2329) or (563192.3.peg.2328 and 563192.3.peg.2329) or (563192.3.peg.2328 and 563192.3.peg.514) or 563192.3.peg.457 or 563192.3.peg.514 | -
SUCDimq: succinate dehydrogenase (irreversible) (menaquinone8) | Menaquinone 8 + Succinate -> Fumarate + Menaquinol 8 | cytosol | - | 563192.3.peg.2328 and 563192.3.peg.2329 and 563192.3.peg.2330 | -
FRD3: fumarate reductase | 2-Demethylmenaquinol 8 + Fumarate -> 2-Demethylmenaquinone 8 + Succinate | cytosol | 1.3.99.1 | 563192.3.peg.1086 or (563192.3.peg.1086 and 563192.3.peg.2328) or 563192.3.peg.1383 or (563192.3.peg.1383 and 563192.3.peg.2328) or 563192.3.peg.1464 or (563192.3.peg.1464 and 563192.3.peg.2328) or 563192.3.peg.1481 or (563192.3.peg.1481 and 563192.3.peg.2328) or 563192.3.peg.1570 or (563192.3.peg.1570 and 563192.3.peg.2328 and 563192.3.peg.2329) or (563192.3.peg.2328 and 563192.3.peg.2329) or (563192.3.peg.2328 and 563192.3.peg.514) or 563192.3.peg.457 or 563192.3.peg.514 | -
SUCD1: succinate dehydrogenase | FAD + Succinate <-> FADH2 + Fumarate | cytosol | 1.3.5.1 | - | -
FRD7: fumarate reductase | Fumarate + Ubiquinol-8 -> Ubiquinone-8 + Succinate | cytosol | - | - | -
SUCDi: succinate dehydrogenase (irreversible) | Ubiquinone-8 + Succinate -> Fumarate + Ubiquinol-8 | cytosol | - | 563192.3.peg.1086 or (563192.3.peg.1086 and 563192.3.peg.2328) or 563192.3.peg.1383 or (563192.3.peg.1383 and 563192.3.peg.2328) or 563192.3.peg.1464 or (563192.3.peg.1464 and 563192.3.peg.2328) or 563192.3.peg.1481 or (563192.3.peg.1481 and 563192.3.peg.2328) or 563192.3.peg.1570 or (563192.3.peg.1570 and 563192.3.peg.2328 and 563192.3.peg.2329) or (563192.3.peg.2328 and 563192.3.peg.2329) or (563192.3.peg.2328 and 563192.3.peg.514) or 563192.3.peg.457 or 563192.3.peg.514 | -
FUM: Fumarase | Fumarate + H2O <-> (S)-malate(2-) | cytosol | 4.2.1.2 | 563192.3.peg.1230 or 563192.3.peg.1231 | -
SUCOAS: succinyl-CoA synthetase (ADP-forming) | ATP + CoA + Succinate <-> ADP + phosphate + Succinyl-CoA | cytosol | 6.2.1.5 | (563192.3.peg.1341 and 563192.3.peg.1343) or (563192.3.peg.2780 and 563192.3.peg.2781) or (563192.3.peg.385 and 563192.3.peg.386) | -

Genes: 563192.3.peg.2287, 563192.3.peg.1344, 563192.3.peg.1086, 563192.3.peg.2328, 563192.3.peg.1383, 563192.3.peg.1464, 563192.3.peg.1481, 563192.3.peg.1570, 563192.3.peg.2329, 563192.3.peg.514, 563192.3.peg.457, 563192.3.peg.1230, 563192.3.peg.1231, 563192.3.peg.3215, 563192.3.peg.387, 563192.3.peg.388, 563192.3.peg.389, 563192.3.peg.4015, 563192.3.peg.4016, 563192.3.peg.4017, 563192.3.peg.1302, 563192.3.peg.2330, 563192.3.peg.1341, 563192.3.peg.1343, 563192.3.peg.2780, 563192.3.peg.2781, 563192.3.peg.385, 563192.3.peg.386